Pathway: Metabolic pathways - Methanobacterium sp. BRmetb2 (part 2 of 4)
KEGG pathway mett01100
Organism: Methanobacterium sp. BRmetb2 (Prokaryotes > Archaea > Methanobacteriota > Methanobacterium)
Genes are placed on KEGG's reference pathway by orthology. The organism may not use every step.

Thiamine biosynthesis, archaea, AIR (+ NAD+) => TMP/TPP (module M00896, complete in this genome)
(3) New starting compound: Aminoimidazole ribotide <=> 4-Amino-2-methyl-5-(phosphooxymethyl)pyrimidine. Aminoimidazole ribotide + S-Adenosyl-L-methionine <=> 4-Amino-2-methyl-5-(phosphooxymethyl)pyrimidine + 5'-Deoxyadenosine + L-Methionine + Formate + CO (R03472, EC 4.1.99.17). Catalysed by phosphomethylpyrimidine synthase: thiC (CIT01_06155), thiC (CIT01_06455).
(4) 4-Amino-2-methyl-5-(phosphooxymethyl)pyrimidine <=> 4-Amino-5-hydroxymethyl-2-methylpyrimidine diphosphate. ATP + 4-Amino-2-methyl-5-(phosphooxymethyl)pyrimidine <=> ADP + 4-Amino-5-hydroxymethyl-2-methylpyrimidine diphosphate (R04509, EC 2.7.4.7). Catalysed by hydroxymethylpyrimidine/phosphomethylpyrimidine kinase: thiD (CIT01_09275).
(5) 4-Amino-5-hydroxymethyl-2-methylpyrimidine diphosphate + 2-(2-Carboxy-4-methylthiazol-5-yl)ethyl phosphate <=> Thiamin monophosphate. 4-Amino-5-hydroxymethyl-2-methylpyrimidine diphosphate + 2-(2-Carboxy-4-methylthiazol-5-yl)ethyl phosphate <=> Thiamin monophosphate + Diphosphate + CO2 (R10712, EC 2.5.1.3). Catalysed by thiamine-phosphate diphosphorylase: CIT01_02140.
(6) Thiamin monophosphate <=> Thiamin diphosphate. ATP + Thiamin monophosphate <=> ADP + Thiamin diphosphate (R00617, EC 2.7.4.16). Catalysed by thiamine-monophosphate kinase: thiL (CIT01_05350).

Adenine ribonucleotide biosynthesis, IMP => ADP,ATP (module M00049, complete in this genome)
(1) IMP <=> N6-(1,2-Dicarboxyethyl)-AMP. GTP + IMP + L-Aspartate <=> GDP + Orthophosphate + N6-(1,2-Dicarboxyethyl)-AMP (R01135, EC 6.3.4.4). Catalysed by adenylosuccinate synthase: CIT01_09260.
(2) N6-(1,2-Dicarboxyethyl)-AMP <=> AMP. N6-(1,2-Dicarboxyethyl)-AMP <=> Fumarate + AMP (R01083, EC 4.3.2.2). Catalysed by adenylosuccinate lyase: CIT01_06110.
(3) AMP <=> ADP. ATP + AMP <=> 2 ADP (R00127, EC 2.7.4.3). Catalysed by adenylate kinase: CIT01_06975, CIT01_08805; adenylate kinase: CIT01_06775.
(4) ADP <=> ATP. ATP + NDP <=> ADP + Nucleoside triphosphate (R00331, EC 2.7.4.6). Catalysed by nucleoside-diphosphate kinase: CIT01_10290.

Isoleucine biosynthesis, pyruvate => 2-oxobutanoate (module M00535, complete in this genome)
(1) Pyruvate <=> (R)-2-Methylmalate. Acetyl-CoA + Pyruvate + H2O <=> (R)-2-Methylmalate + CoA (R07399, EC 2.3.3.21). Catalysed by (R)-citramalate synthase: CIT01_01340.
(2) (R)-2-Methylmalate <=> 2-Methylmaleate. (R)-2-Methylmalate <=> 2-Methylmaleate + H2O (R03896, EC 4.2.1.35). Catalysed by 3-isopropylmalate/(R)-2-methylmalate dehydratase large subunit: CIT01_05300; 3-isopropylmalate/(R)-2-methylmalate dehydratase small subunit: CIT01_05305.
(3) 2-Methylmaleate <=> D-erythro-3-Methylmalate. 2-Methylmaleate + H2O <=> D-erythro-3-Methylmalate (R03898, EC 4.2.1.35). Catalysed by 3-isopropylmalate/(R)-2-methylmalate dehydratase large subunit: CIT01_05300; 3-isopropylmalate/(R)-2-methylmalate dehydratase small subunit: CIT01_05305.
(4) D-erythro-3-Methylmalate <=> 2-Oxobutanoate. 2-Oxobutanoate + CO2 + NADH + H+ <=> D-erythro-3-Methylmalate + NAD+ (R00994, EC 1.1.1.85). Catalysed by 3-isopropylmalate dehydrogenase: CIT01_05310.

Leucine biosynthesis, 2-oxoisovalerate => 2-oxoisocaproate (module M00432, complete in this genome)
(1) 3-Methyl-2-oxobutanoic acid + Acetyl-CoA <=> alpha-Isopropylmalate. alpha-Isopropylmalate + CoA <=> Acetyl-CoA + 3-Methyl-2-oxobutanoic acid + H2O (R01213, EC 2.3.3.13). Catalysed by 2-isopropylmalate synthase: CIT01_05720.
(2) alpha-Isopropylmalate => (2R,3S)-3-Isopropylmalate. alpha-Isopropylmalate <=> 2-Isopropylmaleate + H2O (R03968, EC 4.2.1.33). Catalysed by 3-isopropylmalate/(R)-2-methylmalate dehydratase large subunit: CIT01_05300; 3-isopropylmalate/(R)-2-methylmalate dehydratase small subunit: CIT01_05305. Then: (2R,3S)-3-Isopropylmalate <=> 2-Isopropylmaleate + H2O (R04001, EC 4.2.1.33). Catalysed by 3-isopropylmalate/(R)-2-methylmalate dehydratase large subunit: CIT01_05300; 3-isopropylmalate/(R)-2-methylmalate dehydratase small subunit: CIT01_05305.
(3) (2R,3S)-3-Isopropylmalate <=> 4-Methyl-2-oxopentanoate. (2R,3S)-3-Isopropylmalate + NAD+ <=> (2S)-2-Isopropyl-3-oxosuccinate + NADH + H+ (R04426, EC 1.1.1.85). Catalysed by 3-isopropylmalate dehydrogenase: CIT01_05310. Then: 4-Methyl-2-oxopentanoate + CO2 <=> (2S)-2-Isopropyl-3-oxosuccinate (R01652). Non-enzymatic.

dTDP-L-Rha biosynthesis, Glc-1P => dTDP-L-Rha (module M00793, complete in this genome)
(1) D-Glucose 1-phosphate <=> dTDP-glucose. dTTP + D-Glucose 1-phosphate <=> Diphosphate + dTDP-glucose (R02328, EC 2.7.7.24). Catalysed by glucose-1-phosphate thymidylyltransferase: rfbA (CIT01_07805); UDP-N-acetylglucosamine diphosphorylase / glucose-1-phosphate thymidylyltransferase / UDP-N-acetylgalactosamine diphosphorylase / glucosamine-1-phosphate N-acetyltransferase / galactosamine-1-phosphate N-acetyltransferase: CIT01_06535.
(2) dTDP-glucose <=> dTDP-4-oxo-6-deoxy-D-glucose. dTDP-glucose <=> dTDP-4-oxo-6-deoxy-D-glucose + H2O (R06513, EC 4.2.1.46). Catalysed by dTDP-glucose 4,6-dehydratase: CIT01_00280, rfbB (CIT01_07795).
(3) dTDP-4-oxo-6-deoxy-D-glucose <=> dTDP-4-dehydro-beta-L-rhamnose (R06514, EC 5.1.3.13). Catalysed by dTDP-4-dehydrorhamnose 3,5-epimerase: rfbC (CIT01_07800).
(4) dTDP-4-dehydro-beta-L-rhamnose <=> dTDP-L-rhamnose. dTDP-L-rhamnose + NADP+ <=> dTDP-4-dehydro-beta-L-rhamnose + NADPH + H+ (R02777, EC 1.1.1.133). Catalysed by dTDP-4-dehydrorhamnose reductase: rfbD (CIT01_07810).

UDP-GlcNAc biosynthesis, prokaryotes, Fru-6P => UDP-GlcNAc (module M00909, complete in this genome)
(1) D-Fructose 6-phosphate <=> D-Glucosamine 6-phosphate. L-Glutamine + D-Fructose 6-phosphate <=> L-Glutamate + D-Glucosamine 6-phosphate (R00768, EC 2.6.1.16). Catalysed by glutamine---fructose-6-phosphate transaminase (isomerizing): CIT01_07815, glmS (CIT01_09830).
(2) D-Glucosamine 6-phosphate <=> alpha-D-Glucosamine 1-phosphate. alpha-D-Glucosamine 1-phosphate <=> D-Glucosamine 6-phosphate (R02060, EC 5.4.2.10). Catalysed by phosphoglucosamine mutase: glmM (CIT01_06540).
(3) alpha-D-Glucosamine 1-phosphate <=> N-Acetyl-alpha-D-glucosamine 1-phosphate. Acetyl-CoA + alpha-D-Glucosamine 1-phosphate <=> CoA + N-Acetyl-alpha-D-glucosamine 1-phosphate (R05332, EC 2.3.1.157). Catalysed by UDP-N-acetylglucosamine diphosphorylase / glucose-1-phosphate thymidylyltransferase / UDP-N-acetylgalactosamine diphosphorylase / glucosamine-1-phosphate N-acetyltransferase / galactosamine-1-phosphate N-acetyltransferase: CIT01_06535.
(4) N-Acetyl-alpha-D-glucosamine 1-phosphate <=> UDP-N-acetyl-alpha-D-glucosamine. UTP + N-Acetyl-alpha-D-glucosamine 1-phosphate <=> Diphosphate + UDP-N-acetyl-alpha-D-glucosamine (R00416, EC 2.7.7.23). Catalysed by UDP-N-acetylglucosamine diphosphorylase / glucose-1-phosphate thymidylyltransferase / UDP-N-acetylgalactosamine diphosphorylase / glucosamine-1-phosphate N-acetyltransferase / galactosamine-1-phosphate N-acetyltransferase: CIT01_06535.

C10-C20 isoprenoid biosynthesis, bacteria (module M00364, complete in this genome)
(1) Dimethylallyl diphosphate + Isopentenyl diphosphate <=> Geranyl diphosphate. Dimethylallyl diphosphate + Isopentenyl diphosphate <=> Diphosphate + Geranyl diphosphate (R01658, EC 2.5.1.1). Catalysed by geranylgeranyl diphosphate synthase, type I: CIT01_08925.
(2) Geranyl diphosphate + Isopentenyl diphosphate <=> trans,trans-Farnesyl diphosphate. Geranyl diphosphate + Isopentenyl diphosphate <=> Diphosphate + trans,trans-Farnesyl diphosphate (R02003, EC 2.5.1.10). Catalysed by geranylgeranyl diphosphate synthase, type I: CIT01_08925.
(3) trans,trans-Farnesyl diphosphate + Isopentenyl diphosphate <=> Geranylgeranyl diphosphate. trans,trans-Farnesyl diphosphate + Isopentenyl diphosphate <=> Diphosphate + Geranylgeranyl diphosphate (R02061, EC 2.5.1.29). Catalysed by geranylgeranyl diphosphate synthase, type I: CIT01_08925.

Acetyl-CoA pathway, CO2 => acetyl-CoA (module M00422, complete in this genome)
(1) CO2 <=> CO. CO + H2O + 2 Oxidized ferredoxin <=> CO2 + 2 Reduced ferredoxin + 2 H+ (R07157, EC 1.2.7.4). Catalysed by anaerobic carbon-monoxide dehydrogenase, CODH/ACS complex subunit alpha: cdhA (CIT01_07270); anaerobic carbon-monoxide dehydrogenase, CODH/ACS complex subunit epsilon: CIT01_07275; anaerobic carbon-monoxide dehydrogenase iron sulfur subunit: CIT01_07410, CIT01_07415.
(2) CO <=> Acetyl-CoA. Reaction R09096 (cdhC, cdhD, CIT01_07295), as in step 3 of module M00357. Alternatively: Acetyl-CoA + Tetrahydrosarcinapterin <=> CoA + 5-Methyl-H4SPT + CO (R10219). Catalysed by acetyl-CoA decarbonylase/synthase, CODH/ACS complex subunit beta: cdhC; acetyl-CoA decarbonylase/synthase, CODH/ACS complex subunit delta: cdhD; acetyl-CoA decarbonylase/synthase, CODH/ACS complex subunit gamma: CIT01_07295.

Pyruvate oxidation, pyruvate => acetyl-CoA (module M00307, complete in this genome)
(1) Pyruvate + Thiamin diphosphate => 2-(alpha-Hydroxyethyl)thiamine diphosphate. Pyruvate + Thiamin diphosphate <=> 2-(alpha-Hydroxyethyl)thiamine diphosphate + CO2 (R00014, EC 2.2.1.6). Catalysed by acetolactate synthase I/II/III large subunit: ilvB, CIT01_06680; acetolactate synthase I/III small subunit: ilvN.
(2) 2-(alpha-Hydroxyethyl)thiamine diphosphate + Enzyme N6-(lipoyl)lysine => [Dihydrolipoyllysine-residue acetyltransferase] S-acetyldihydrolipoyllysine + Thiamin diphosphate. Reaction R03270. No gene is listed for this step.
(3) [Dihydrolipoyllysine-residue acetyltransferase] S-acetyldihydrolipoyllysine => Acetyl-CoA + Enzyme N6-(dihydrolipoyl)lysine. Reaction R02569. No gene is listed for this step.
  Alternative to steps 1-3: Pyruvate <=> Acetyl-CoA. Pyruvate + CoA + NAD+ <=> Acetyl-CoA + CO2 + NADH + H+ (R00209, EC 1.2.1.104). Catalysed by dihydrolipoyl dehydrogenase: CIT01_06910. Alternatively: Reaction R01196 (porA, CIT01_07420, CIT01_07430, CIT01_07435, CIT01_02915, CIT01_08500, CIT01_02920, CIT01_08505), as in step 1 of module M00620.
(4) Enzyme N6-(dihydrolipoyl)lysine <=> Enzyme N6-(lipoyl)lysine. Enzyme N6-(dihydrolipoyl)lysine + NAD+ <=> Enzyme N6-(lipoyl)lysine + NADH + H+ (R07618, EC 1.8.1.4). Catalysed by dihydrolipoyl dehydrogenase: CIT01_06910.

Arginine biosynthesis, ornithine => arginine (module M00844, complete in this genome)
(1) Carbamoyl phosphate + L-Ornithine <=> L-Citrulline. Carbamoyl phosphate + L-Ornithine <=> Orthophosphate + L-Citrulline (R01398, EC 2.1.3.3). Catalysed by ornithine carbamoyltransferase: argF (CIT01_05535).
(2) L-Citrulline + L-Aspartate <=> N-(L-Arginino)succinate. ATP + L-Citrulline + L-Aspartate <=> AMP + Diphosphate + N-(L-Arginino)succinate (R01954, EC 6.3.4.5). Catalysed by argininosuccinate synthase: CIT01_04235.
(3) N-(L-Arginino)succinate <=> L-Arginine + Fumarate. N-(L-Arginino)succinate <=> Fumarate + L-Arginine (R01086, EC 4.3.2.1). Catalysed by argininosuccinate lyase: argH (CIT01_10235).

Pentose phosphate pathway, archaea, fructose-6P => ribose-5P (module M00580, complete in this genome)
(1) D-Fructose 6-phosphate <=> D-arabino-Hex-3-ulose 6-phosphate. D-arabino-Hex-3-ulose 6-phosphate <=> D-Fructose 6-phosphate (R05339, EC 5.3.1.27). Catalysed by 6-phospho-3-hexuloisomerase: hxlB (CIT01_06195), CIT01_07665, hxlB (CIT01_10335).
(2) D-arabino-Hex-3-ulose 6-phosphate <=> D-Ribulose 5-phosphate. D-Ribulose 5-phosphate + Formaldehyde <=> D-arabino-Hex-3-ulose 6-phosphate (R05338, EC 4.1.2.43). Catalysed by 3-hexulose-6-phosphate synthase: CIT01_02340; bifunctional enzyme Fae/Hps: fae (CIT01_05685).
(3) D-Ribulose 5-phosphate <=> D-Ribose 5-phosphate. Reaction R01056. No gene is listed for this step.

UDP-ManNAcA biosynthesis, UDP-GlcNAc => UDP-ManNAcA (module M01014, complete in this genome)
(1) UDP-N-acetyl-alpha-D-glucosamine <=> UDP-N-acetyl-D-mannosamine (R00420, EC 5.1.3.14). Catalysed by UDP-N-acetylglucosamine 2-epimerase (non-hydrolysing): CIT01_02000, CIT01_10195.
(2) UDP-N-acetyl-D-mannosamine <=> UDP-N-acetyl-D-mannosaminouronate. UDP-N-acetyl-D-mannosamine + 2 NAD+ + H2O <=> UDP-N-acetyl-D-mannosaminouronate + 2 NADH + 2 H+ (R03317, EC 1.1.1.336). Catalysed by UDP-N-acetyl-D-mannosaminuronic acid dehydrogenase: CIT01_01995.

Cobalamin biosynthesis, anaerobic, uroporphyrinogen III => sirohydrochlorin => cobyrinate a,c-diamide (module M00924, partly present)
(1) Uroporphyrinogen III <=> Precorrin 2. 2 S-Adenosyl-L-methionine + Uroporphyrinogen III <=> 2 S-Adenosyl-L-homocysteine + Precorrin 2 (R03194, EC 2.1.1.107). Catalysed by uroporphyrin-III C-methyltransferase: cobA (CIT01_09850).
(2) Precorrin 2 <=> Sirohydrochlorin. Precorrin 2 + NAD+ <=> Sirohydrochlorin + NADH + H+ (R03947, EC 1.3.1.76). Catalysed by precorrin-2 dehydrogenase: CIT01_02805.
(3) Sirohydrochlorin <=> Cobalt-sirohydrochlorin. Sirohydrochlorin + Cobalt ion <=> Cobalt-sirohydrochlorin + 2 H+ (R05807, EC 4.99.1.3). Catalysed by sirohydrochlorin cobalto/nickelchelatase: CIT01_05355, CIT01_09230.
(4) Cobalt-sirohydrochlorin <=> Cobalt-factor III. Cobalt-sirohydrochlorin + S-Adenosyl-L-methionine <=> Cobalt-factor III + S-Adenosyl-L-homocysteine (R05808, EC 2.1.1.151). Catalysed by precorrin-2/cobalt-factor-2 C20-methyltransferase: cobI (CIT01_05120).
(5) Cobalt-factor III <=> Cobalt-precorrin 4. S-Adenosyl-L-methionine + Cobalt-factor III + Reduced acceptor <=> S-Adenosyl-L-homocysteine + Cobalt-precorrin 4 + Acceptor (R11580, EC 2.1.1.272). Catalysed by precorrin-3B C17-methyltransferase / cobalt-factor III methyltransferase: cobJ (CIT01_05390).
(6) Cobalt-precorrin 4 <=> Cobalt-precorrin 5A. Cobalt-precorrin 4 + S-Adenosyl-L-methionine <=> Cobalt-precorrin 5A + S-Adenosyl-L-homocysteine (R05810, EC 2.1.1.271). Catalysed by precorrin-4/cobalt-precorrin-4 C11-methyltransferase: cobM (CIT01_09340).
(7) Cobalt-precorrin 5A <=> Cobalt-precorrin 5B. Cobalt-precorrin 5A + H2O <=> Cobalt-precorrin 5B + Acetaldehyde (R07772, EC 3.7.1.12). Catalysed by cobalt-precorrin 5A hydrolase: CIT01_05415.
(8) Cobalt-precorrin 5B <=> Cobalt-precorrin 6. Cobalt-precorrin 5B + S-Adenosyl-L-methionine <=> Cobalt-precorrin 6 + S-Adenosyl-L-homocysteine (R07773, EC 2.1.1.195). Catalysed by cobalt-precorrin-5B (C1)-methyltransferase: cbiD (CIT01_01815).
(9) Cobalt-precorrin 6 <=> Cobalt-dihydro-precorrin 6. Cobalt-precorrin 6 + NADH + H+ <=> Cobalt-dihydro-precorrin 6 + NAD+ (R05812, EC 1.3.1.106). Catalysed by precorrin-6A/cobalt-precorrin-6A reductase: cobK (CIT01_02735).
(10) Cobalt-dihydro-precorrin 6 <=> Cobalt-precorrin 7. Cobalt-dihydro-precorrin 6 + S-Adenosyl-L-methionine <=> Cobalt-precorrin 7 + S-Adenosyl-L-homocysteine + CO2 (R07774, EC 2.1.1.196). Catalysed by cobalt-precorrin-6B (C15)-methyltransferase: cbiT (CIT01_09955).
(11) Cobalt-precorrin 7 <=> Cobalt-precorrin 8. Cobalt-precorrin 7 + S-Adenosyl-L-methionine <=> Cobalt-precorrin 8 + S-Adenosyl-L-homocysteine (R07775, EC 2.1.1.289). Catalysed by cobalt-precorrin-7 (C5)-methyltransferase: cbiE (CIT01_05970).
(12) Cobalt-precorrin 8 <=> Cobyrinate. Reaction R05814. No gene is listed for this step.
(13) Cobyrinate <=> Cob(II)yrinate a,c diamide. Cobyrinate + 2 L-Glutamine + 2 ATP + 2 H2O <=> Cob(II)yrinate a,c diamide + 2 L-Glutamate + 2 ADP + 2 Orthophosphate (R05815, EC 6.3.5.11). Catalysed by cobyrinic acid a,c-diamide synthase: CIT01_05625.

Histidine biosynthesis, PRPP => histidine (module M00026, partly present)
(1) 5-Phospho-alpha-D-ribose 1-diphosphate <=> 1-(5-Phospho-D-ribosyl)-ATP. 1-(5-Phospho-D-ribosyl)-ATP + Diphosphate <=> ATP + 5-Phospho-alpha-D-ribose 1-diphosphate (R01071, EC 2.4.2.17). Catalysed by ATP phosphoribosyltransferase: CIT01_05900.
(2) 1-(5-Phospho-D-ribosyl)-ATP <=> Phosphoribosyl-AMP. 1-(5-Phospho-D-ribosyl)-ATP + H2O <=> Phosphoribosyl-AMP + Diphosphate (R04035, EC 3.6.1.31). Catalysed by phosphoribosyl-ATP pyrophosphohydrolase: CIT01_03910.
(3) Phosphoribosyl-AMP <=> 5-(5-Phospho-D-ribosylaminoformimino)-1-(5-phosphoribosyl)-imidazole-4-carboxamide. Phosphoribosyl-AMP + H2O <=> 5-(5-Phospho-D-ribosylaminoformimino)-1-(5-phosphoribosyl)-imidazole-4-carboxamide (R04037, EC 3.5.4.19). Catalysed by phosphoribosyl-AMP cyclohydrolase: CIT01_10355.
(4) 5-(5-Phospho-D-ribosylaminoformimino)-1-(5-phosphoribosyl)-imidazole-4-carboxamide <=> N-(5'-Phospho-D-1'-ribulosylformimino)-5-amino-1-(5''-phospho-D-ribosyl)-4-imidazolecarboxamide (R04640, EC 5.3.1.16). Catalysed by phosphoribosylformimino-5-aminoimidazole carboxamide ribotide isomerase: CIT01_00930, hisA (CIT01_02030).
(5) N-(5'-Phospho-D-1'-ribulosylformimino)-5-amino-1-(5''-phospho-D-ribosyl)-4-imidazolecarboxamide <=> D-erythro-1-(Imidazol-4-yl)glycerol 3-phosphate. N-(5'-Phospho-D-1'-ribulosylformimino)-5-amino-1-(5''-phospho-D-ribosyl)-4-imidazolecarboxamide + L-Glutamine <=> D-erythro-1-(Imidazol-4-yl)glycerol 3-phosphate + 1-(5'-Phosphoribosyl)-5-amino-4-imidazolecarboxamide + L-Glutamate (R04558, EC 4.3.2.10). Catalysed by imidazole glycerol-phosphate synthase subunit HisF: hisF (CIT01_05050); imidazole glycerol-phosphate synthase subunit HisH: hisH (CIT01_06010).
(6) D-erythro-1-(Imidazol-4-yl)glycerol 3-phosphate <=> 3-(Imidazol-4-yl)-2-oxopropyl phosphate. D-erythro-1-(Imidazol-4-yl)glycerol 3-phosphate <=> 3-(Imidazol-4-yl)-2-oxopropyl phosphate + H2O (R03457, EC 4.2.1.19). Catalysed by imidazoleglycerol-phosphate dehydratase: CIT01_05655.
(7) 3-(Imidazol-4-yl)-2-oxopropyl phosphate <=> L-Histidinol phosphate. L-Histidinol phosphate + 2-Oxoglutarate <=> 3-(Imidazol-4-yl)-2-oxopropyl phosphate + L-Glutamate (R03243, EC 2.6.1.9). Catalysed by histidinol-phosphate aminotransferase: CIT01_06525.
(8) L-Histidinol phosphate <=> L-Histidinol. Reaction R03013. No gene is listed for this step.
(9) L-Histidinol <=> L-Histidinal. L-Histidinol + NAD+ <=> L-Histidinal + NADH + H+ (R03012, EC 1.1.1.23). Catalysed by histidinol dehydrogenase: hisD (CIT01_09540).
(10) L-Histidinal <=> L-Histidine. L-Histidinal + H2O + NAD+ <=> L-Histidine + NADH + H+ (R01163, EC 1.1.1.23). Catalysed by histidinol dehydrogenase: hisD.

De novo purine biosynthesis, PRPP + glutamine => IMP (module M00048, partly present)
(1) 5-Phospho-alpha-D-ribose 1-diphosphate + L-Glutamine <=> 5-Phosphoribosylamine. 5-Phosphoribosylamine + Diphosphate + L-Glutamate <=> L-Glutamine + 5-Phospho-alpha-D-ribose 1-diphosphate + H2O (R01072, EC 2.4.2.14). Catalysed by amidophosphoribosyltransferase: purF (CIT01_00840).
(2) 5-Phosphoribosylamine <=> 5'-Phosphoribosylglycinamide. ATP + 5-Phosphoribosylamine + Glycine <=> ADP + Orthophosphate + 5'-Phosphoribosylglycinamide (R04144, EC 6.3.4.13). Catalysed by phosphoribosylamine---glycine ligase: purD (CIT01_05530).
(3) 5'-Phosphoribosylglycinamide <=> 5'-Phosphoribosyl-N-formylglycinamide. Reaction R04325 or R06974. No gene is listed for this step.
(4) 5'-Phosphoribosyl-N-formylglycinamide <=> 2-(Formamido)-N1-(5'-phosphoribosyl)acetamidine. ATP + 5'-Phosphoribosyl-N-formylglycinamide + L-Glutamine + H2O <=> ADP + Orthophosphate + 2-(Formamido)-N1-(5'-phosphoribosyl)acetamidine + L-Glutamate (R04463, EC 6.3.5.3). Catalysed by phosphoribosylformylglycinamidine synthase subunit PurS: CIT01_09840; phosphoribosylformylglycinamidine synthase subunit PurQ / glutaminase: CIT01_09845; phosphoribosylformylglycinamidine synthase subunit PurL: CIT01_05240.
(5) 2-(Formamido)-N1-(5'-phosphoribosyl)acetamidine <=> Aminoimidazole ribotide. ATP + 2-(Formamido)-N1-(5'-phosphoribosyl)acetamidine <=> ADP + Orthophosphate + Aminoimidazole ribotide (R04208, EC 6.3.3.1). Catalysed by phosphoribosylformylglycinamidine cyclo-ligase: CIT01_03890.
(6) Aminoimidazole ribotide <=> 5-Carboxyamino-1-(5-phospho-D-ribosyl)imidazole. Reaction R07404. No gene is listed for this step.
(7) 5-Carboxyamino-1-(5-phospho-D-ribosyl)imidazole <=> 1-(5-Phospho-D-ribosyl)-5-amino-4-imidazolecarboxylate (R07405, EC 5.4.99.18). Catalysed by 5-(carboxyamino)imidazole ribonucleotide mutase: CIT01_05335.
(8) 1-(5-Phospho-D-ribosyl)-5-amino-4-imidazolecarboxylate <=> 1-(5'-Phosphoribosyl)-5-amino-4-(N-succinocarboxamide)-imidazole. ATP + 1-(5-Phospho-D-ribosyl)-5-amino-4-imidazolecarboxylate + L-Aspartate <=> ADP + Orthophosphate + 1-(5'-Phosphoribosyl)-5-amino-4-(N-succinocarboxamide)-imidazole (R04591, EC 6.3.2.6). Catalysed by phosphoribosylaminoimidazole-succinocarboxamide synthase: CIT01_09835.
(9) 1-(5'-Phosphoribosyl)-5-amino-4-(N-succinocarboxamide)-imidazole <=> 1-(5'-Phosphoribosyl)-5-amino-4-imidazolecarboxamide. 1-(5'-Phosphoribosyl)-5-amino-4-(N-succinocarboxamide)-imidazole <=> Fumarate + 1-(5'-Phosphoribosyl)-5-amino-4-imidazolecarboxamide (R04559, EC 4.3.2.2). Catalysed by adenylosuccinate lyase: CIT01_06110.
(10) 1-(5'-Phosphoribosyl)-5-amino-4-imidazolecarboxamide <=> 1-(5'-Phosphoribosyl)-5-formamido-4-imidazolecarboxamide. Formate + ATP + 1-(5'-Phosphoribosyl)-5-amino-4-imidazolecarboxamide <=> ADP + Orthophosphate + 1-(5'-Phosphoribosyl)-5-formamido-4-imidazolecarboxamide (R06975, EC 6.3.4.23). Catalysed by 5-formaminoimidazole-4-carboxamide-1-(beta)-D-ribofuranosyl 5'-monophosphate synthetase: purP (CIT01_03875).
(11) 1-(5'-Phosphoribosyl)-5-formamido-4-imidazolecarboxamide <=> IMP. IMP + H2O <=> 1-(5'-Phosphoribosyl)-5-formamido-4-imidazolecarboxamide (R01127, EC 3.5.4.10). Catalysed by IMP cyclohydrolase: CIT01_02840.

Deoxyribonucleotide biosynthesis, ADP/GDP/CDP/UDP => dATP/dGTP/dCTP/dUTP (module M00053, partly present)
(1) ADP <=> dADP. dADP + Thioredoxin disulfide + H2O <=> Thioredoxin + ADP (R02017, EC 1.17.4.1). Catalysed by ribonucleoside-diphosphate reductase alpha chain: CIT01_06825.
(2) dADP <=> dATP. ATP + dADP <=> ADP + dATP (R01137, EC 2.7.4.6). Catalysed by nucleoside-diphosphate kinase: CIT01_10290.
(3) New starting compound: GDP <=> dGDP. dGDP + Thioredoxin disulfide + H2O <=> GDP + Thioredoxin (R02019, EC 1.17.4.1). Catalysed by ribonucleoside-diphosphate reductase alpha chain: CIT01_06825.
(4) dGDP <=> dGTP. ATP + dGDP <=> ADP + dGTP (R01857, EC 2.7.4.6). Catalysed by nucleoside-diphosphate kinase: CIT01_10290.
(5) New starting compound: CDP <=> dCDP. dCDP + Thioredoxin disulfide + H2O <=> Thioredoxin + CDP (R02024, EC 1.17.4.1). Catalysed by ribonucleoside-diphosphate reductase alpha chain: CIT01_06825.
(6) dCDP <=> dCTP. ATP + dCDP <=> ADP + dCTP (R02326, EC 2.7.4.6). Catalysed by nucleoside-diphosphate kinase: CIT01_10290.
(7) New starting compound: UDP <=> dUDP. dUDP + Thioredoxin disulfide + H2O <=> Thioredoxin + UDP (R02018, EC 1.17.4.1). Catalysed by ribonucleoside-diphosphate reductase alpha chain: CIT01_06825.
(8) dUDP <=> dUTP. ATP + dUDP <=> ADP + dUTP (R02331, EC 2.7.4.6). Catalysed by nucleoside-diphosphate kinase: CIT01_10290.

Gluconeogenesis, oxaloacetate => fructose-6P (module M00003, partly present)
(1) Oxaloacetate <=> Phosphoenolpyruvate. Reaction R00431 or R00726 or R00341. No gene is listed for this step.
(2) Phosphoenolpyruvate <=> 2-Phospho-D-glycerate. 2-Phospho-D-glycerate <=> Phosphoenolpyruvate + H2O (R00658, EC 4.2.1.11). Catalysed by enolase 1/2/3: eno (CIT01_08885).
(3) 2-Phospho-D-glycerate <=> 3-Phospho-D-glycerate (R01518, EC 5.4.2.12). Catalysed by 2,3-bisphosphoglycerate-independent phosphoglycerate mutase: CIT01_00500, CIT01_06545.
(4) 3-Phospho-D-glycerate <=> 3-Phospho-D-glyceroyl phosphate. ATP + 3-Phospho-D-glycerate <=> ADP + 3-Phospho-D-glyceroyl phosphate (R01512, EC 2.7.2.3). Catalysed by phosphoglycerate kinase: pgk (CIT01_02955).
(5) 3-Phospho-D-glyceroyl phosphate <=> D-Glyceraldehyde 3-phosphate. D-Glyceraldehyde 3-phosphate + Orthophosphate + NAD+ <=> 3-Phospho-D-glyceroyl phosphate + NADH + H+ (R01061, EC 1.2.1.59). Catalysed by glyceraldehyde-3-phosphate dehydrogenase (NAD(P)+) (phosphorylating): CIT01_02770. Alternatively: D-Glyceraldehyde 3-phosphate + Orthophosphate + NADP+ <=> 3-Phospho-D-glyceroyl phosphate + NADPH + H+ (R01063, EC 1.2.1.59). Catalysed by glyceraldehyde-3-phosphate dehydrogenase (NAD(P)+) (phosphorylating): CIT01_02770.
(6) D-Glyceraldehyde 3-phosphate <=> Glycerone phosphate (R01015, EC 5.3.1.1). Catalysed by triosephosphate isomerase (TIM): tpiA (CIT01_02950).
(7) Glycerone phosphate + D-Glyceraldehyde 3-phosphate <=> D-Fructose 1,6-bisphosphate. D-Fructose 1,6-bisphosphate <=> Glycerone phosphate + D-Glyceraldehyde 3-phosphate (R01068, EC 4.1.2.13). Catalysed by fructose 1,6-bisphosphate aldolase/phosphatase: CIT01_07105; fructose-bisphosphate aldolase / 2-amino-3,7-dideoxy-D-threo-hept-6-ulosonate synthase: CIT01_09455.
(8) D-Fructose 1,6-bisphosphate <=> D-Fructose 6-phosphate. D-Fructose 1,6-bisphosphate + H2O <=> D-Fructose 6-phosphate + Orthophosphate (R00762, EC 3.1.3.11). Catalysed by fructose 1,6-bisphosphate aldolase/phosphatase: CIT01_07105.

Cobalamin biosynthesis, aerobic, uroporphyrinogen III => precorrin 2 => cobyrinate a,c-diamide (module M00925, partly present)
(1) Uroporphyrinogen III <=> Precorrin 2. Reaction R03194 (cobA), as in step 1 of module M00924.
(2) Precorrin 2 <=> Precorrin 3A. S-Adenosyl-L-methionine + Precorrin 2 <=> S-Adenosyl-L-homocysteine + Precorrin 3A + H+ (R03948, EC 2.1.1.130). Catalysed by precorrin-2/cobalt-factor-2 C20-methyltransferase: cobI.
(3) Precorrin 3A <=> Precorrin 3B. Reaction R05217. No gene is listed for this step.
(4) Precorrin 3B <=> Precorrin 4. S-Adenosyl-L-methionine + Precorrin 3B <=> S-Adenosyl-L-homocysteine + Precorrin 4 (R05180, EC 2.1.1.131). Catalysed by precorrin-3B C17-methyltransferase / cobalt-factor III methyltransferase: cobJ.
(5) Precorrin 4 <=> Precorrin 5. S-Adenosyl-L-methionine + Precorrin 4 <=> S-Adenosyl-L-homocysteine + Precorrin 5 (R05181, EC 2.1.1.133). Catalysed by precorrin-4/cobalt-precorrin-4 C11-methyltransferase: cobM.
(6) Precorrin 5 <=> Precorrin 6X. Reaction R05219. No gene is listed for this step.
(7) Precorrin 6X <=> Precorrin 6Y. Precorrin 6Y + NADP+ <=> Precorrin 6X + NADPH + H+ (R05150, EC 1.3.1.54). Catalysed by precorrin-6A/cobalt-precorrin-6A reductase: cobK.
(8) Precorrin 6Y <=> Precorrin 8X. Reaction R05149. No gene is listed for this step.
(9) Precorrin 8X <=> Hydrogenobyrinate. Reaction R05177. No gene is listed for this step.
(10) Hydrogenobyrinate <=> Hydrogenobyrinate a,c diamide. Hydrogenobyrinate + 2 L-Glutamine + 2 ATP + 2 H2O <=> Hydrogenobyrinate a,c diamide + 2 Orthophosphate + 2 L-Glutamate + 2 ADP (R05224, EC 6.3.5.9). Catalysed by cobyrinic acid a,c-diamide synthase: CIT01_05625.
(11) Hydrogenobyrinate a,c diamide <=> Cob(II)yrinate a,c diamide. Hydrogenobyrinate a,c diamide + Cobalt ion + ATP + H2O <=> Cob(II)yrinate a,c diamide + Orthophosphate + ADP + H+ (R05227, EC 6.6.1.2). Catalysed by cobaltochelatase CobN: CIT01_00950, CIT01_00985, bchH (CIT01_07960).

NAD biosynthesis, aspartate => quinolinate => NAD (module M00115, partly present)
(1) L-Aspartate <=> Iminoaspartate. L-Aspartate + NAD+ <=> Iminoaspartate + NADH + H+ (R07410, EC 1.4.1.21). Catalysed by aspartate dehydrogenase: CIT01_02615. Alternatively: L-Aspartate + NADP+ <=> Iminoaspartate + NADPH + H+ (R07407, EC 1.4.1.21). Catalysed by aspartate dehydrogenase: CIT01_02615.
(2) Iminoaspartate <=> Quinolinate. Quinolinate + 2 H2O + Orthophosphate <=> Iminoaspartate + Glycerone phosphate (R04292, EC 2.5.1.72). Catalysed by quinolinate synthase: CIT01_08165.
(3) Quinolinate <=> Nicotinate D-ribonucleotide. Nicotinate D-ribonucleotide + Diphosphate + CO2 <=> Quinolinate + 5-Phospho-alpha-D-ribose 1-diphosphate (R03348, EC 2.4.2.19). Catalysed by nicotinate-nucleotide pyrophosphorylase (carboxylating): nadC (CIT01_08210).
(4) Nicotinate D-ribonucleotide <=> Deamino-NAD+. ATP + Nicotinate D-ribonucleotide <=> Diphosphate + Deamino-NAD+ (R03005, EC 2.7.7.1). Catalysed by nicotinamide-nucleotide adenylyltransferase: CIT01_09935.
(5) Deamino-NAD+ <=> NAD+. ATP + Deamino-NAD+ + Ammonia <=> AMP + Diphosphate + NAD+ (R00189, EC 6.3.1.5). Catalysed by NAD+ synthase: CIT01_05955.

Methionine biosynthesis, aspartate => homoserine => methionine (module M00017, partly present)
(1) L-Aspartate <=> 4-Phospho-L-aspartate. Reaction R00480 (CIT01_01785), as in step 1 of module M00527.
(2) 4-Phospho-L-aspartate <=> L-Aspartate 4-semialdehyde. Reaction R02291 (asd), as in step 2 of module M00527.
(3) L-Aspartate 4-semialdehyde <=> L-Homoserine. L-Homoserine + NAD+ <=> L-Aspartate 4-semialdehyde + NADH + H+ (R01773, EC 1.1.1.3). Catalysed by homoserine dehydrogenase: CIT01_00495, CIT01_04115. Alternatively: L-Homoserine + NADP+ <=> L-Aspartate 4-semialdehyde + NADPH + H+ (R01775, EC 1.1.1.3). Catalysed by homoserine dehydrogenase: CIT01_00495, CIT01_04115.
(4) L-Homoserine <=> O-Succinyl-L-homoserine. Succinyl-CoA + L-Homoserine <=> CoA + O-Succinyl-L-homoserine (R01777, EC 2.3.1.46). Catalysed by homoserine O-acetyltransferase/O-succinyltransferase: CIT01_08135.
(5) O-Succinyl-L-homoserine <=> L-Cystathionine. Reaction R03260. No gene is listed for this step.
(6) From the product of step 3: L-Homoserine <=> O-Phospho-L-homoserine. Reaction R01771. No gene is listed for this step.
(7) O-Phospho-L-homoserine <=> L-Cystathionine. Reaction R13363. No gene is listed for this step.
(8) L-Cystathionine <=> L-Homocysteine. Reaction R01286. No gene is listed for this step.
(9) L-Homocysteine <=> L-Methionine. 5-Methyltetrahydropteroyltri-L-glutamate + L-Homocysteine <=> Tetrahydropteroyltri-L-glutamate + L-Methionine (R04405, EC 2.1.1.14). Catalysed by 5-methyltetrahydropteroyltriglutamate--homocysteine methyltransferase: CIT01_01535.

Heme biosynthesis, plants and bacteria, glutamate => heme (module M00121, partly present)
(1) L-Glutamate <=> L-Glutamyl-tRNA(Glu). tRNA(Glu) + L-Glutamate + ATP <=> L-Glutamyl-tRNA(Glu) + Diphosphate + AMP (R05578, EC 6.1.1.17). Catalysed by glutamyl-tRNA synthetase: CIT01_08930.
(2) L-Glutamyl-tRNA(Glu) <=> (S)-4-Amino-5-oxopentanoate. L-Glutamyl-tRNA(Glu) + NADPH + H+ <=> (S)-4-Amino-5-oxopentanoate + tRNA(Glu) + NADP+ (R04109, EC 1.2.1.70). Catalysed by glutamyl-tRNA reductase: CIT01_02800.
(3) (S)-4-Amino-5-oxopentanoate <=> 5-Aminolevulinate. Reaction R02272. No gene is listed for this step.
(4) 5-Aminolevulinate <=> Porphobilinogen. 2 5-Aminolevulinate <=> Porphobilinogen + 2 H2O (R00036, EC 4.2.1.24). Catalysed by porphobilinogen synthase: CIT01_01665.
(5) Porphobilinogen <=> Hydroxymethylbilane. 4 Porphobilinogen + H2O <=> Hydroxymethylbilane + 4 Ammonia (R00084, EC 2.5.1.61). Catalysed by hydroxymethylbilane synthase: CIT01_02210.
(6) Hydroxymethylbilane <=> Uroporphyrinogen III. Hydroxymethylbilane <=> Uroporphyrinogen III + H2O (R03165, EC 4.2.1.75). Catalysed by uroporphyrinogen-III synthase: CIT01_09855.
(7) Uroporphyrinogen III <=> Coproporphyrinogen III. Reaction R03197. No gene is listed for this step.
(8) Coproporphyrinogen III <=> Protoporphyrinogen IX. Reaction R03220 or R06895. No gene is listed for this step.
(9) Protoporphyrinogen IX <=> Protoporphyrin. Protoporphyrinogen IX + 3 Quinone <=> Protoporphyrin + 3 Hydroquinone (R09489, EC 1.3.5.3). Catalysed by menaquinone-dependent protoporphyrinogen oxidase: CIT01_07715.
(10) Protoporphyrin <=> Heme. Reaction R00310. No gene is listed for this step.

Pyrimidine deoxyribonucleotide biosynthesis, UDP => dTTP (module M00938, partly present)
(1) UDP <=> dUDP. Reaction R02018 (CIT01_06825), as in step 7 of module M00053.
(2) dUDP <=> dUTP. Reaction R02331 (CIT01_10290), as in step 8 of module M00053.
(3) dUTP <=> dUMP. dUTP + H2O <=> dUMP + Diphosphate (R02100, EC 3.6.1.23). Catalysed by dUTP diphosphatase: CIT01_06690.
(4) dUMP <=> dTMP. dUMP + 5,10-Methylenetetrahydrofolate <=> Dihydrofolate + dTMP (R02101, EC 2.1.1.45). Catalysed by thymidylate synthase: CIT01_01540.
(5) dTMP <=> dTDP. ATP + dTMP <=> ADP + dTDP (R02094, EC 2.7.4.9). Catalysed by dTMP kinase: CIT01_07215, tmk (CIT01_07570).
(6) dTDP <=> dTTP. ATP + dTDP <=> ADP + dTTP (R02093, EC 2.7.4.6). Catalysed by nucleoside-diphosphate kinase: CIT01_10290.
